One carbon pool by folate in Patescibacteria group bacterium UBA1441
Subsystem of 1948775.0 (lanl/friendlyNets), a genome-scale metabolic model of Patescibacteria group bacterium UBA1441. It holds 5 reactions and 3 genes.
The model file names no subsystems; reactions are grouped by the subsystem or pathway that their identifiers have in BiGG, VMH, KEGG or MetaCyc, so a group may be only a fragment of its pathway.

1. 5,10-methylenetetrahydrofolate:NADP+ oxidoreductase (rxn00907_c0), EC 1.5.1.5
   NADP + 5-10-Methylenetetrahydrofolate ⇌ NADPH + 5-10-Methenyltetrahydrofolate  (cytosol)
   Genes: MDA3840290.1

2. 5,10-Methenyltetrahydrofolate 5-hydrolase(decyclizing) (rxn01211_c0), EC 3.5.4.9
   H2O + 5-10-Methenyltetrahydrofolate ⇌ 10-Formyltetrahydrofolate + H+  (cytosol)
   Genes: MDA3840290.1

3. S-Aminomethyldihydrolipoylprotein:(6S)-tetrahydrofolate aminomethyltransferase (ammonia-forming) (rxn01652_c0), EC 2.1.2.10
   H2O + 5-10-Methenyltetrahydrofolate ⇌ 5-Formyltetrahydrofolate + H+  (cytosol)
   Genes: MDA3840291.1

4. 5,6,7,8-Tetrahydrofolate:NADP+ oxidoreductase (rxn00686_c0), EC 1.5.1.3
   NADP + Tetrahydrofolate ⇌ NADPH + H+ + Dihydrofolate  (cytosol)
   Genes: MDA3840674.1

5. Dihydrofolate:NADP+ oxidoreductase (rxn01602_c0), EC 1.5.1.3
   Dihydrofolate + NADP ⇌ Folate + NADPH + H+  (cytosol)
   Genes: MDA3840674.1

Genes: MDA3840290.1, MDA3840291.1, MDA3840674.1